Path2Models BMID000000140653: Folate biosynthesis
Organism: Shigella flexneri 2a str. 301
29 reactions and 28 genes.
The model assigns no subsystems; reactions are grouped by the KEGG pathway of their KEGG reaction, so a group may be only a fragment of its pathway. Arrows are two-way because the pipeline did not curate directions.

- H(+) + NADH(2-) + folate <=> dihydrofolate(2-) + NAD(+) in the intracellular. dihydrofolate:NAD+ oxidoreductase (EC 1.5.1.3), encoded by folA.
- H(+) + NADH(2-) + dihydrofolate(2-) <=> (6S)-5,6,7,8-tetrahydrofolate + NAD(+) in the intracellular. 5,6,7,8-tetrahydrofolate:NAD+ oxidoreductase (EC 1.5.1.3), encoded by folA or ydgB.
- 2 H(+) + 2 NADH(2-) + folate <=> (6S)-5,6,7,8-tetrahydrofolate + 2 NAD(+) in the intracellular. 5,6,7,8-tetrahydrofolate:NAD+ oxidoreductase (EC 1.5.1.3), encoded by folA.
- H(+) + dihydrofolate(2-) + NADPH <=> NADP(+) + (6S)-5,6,7,8-tetrahydrofolate in the intracellular. 5,6,7,8-tetrahydrofolate:NADP+ oxidoreductase (EC 1.5.1.3), encoded by folA or ydgB or MetaCyc_GD39_218016_MONOMER.
- H(+) + NADPH + folate <=> dihydrofolate(2-) + NADP(+) in the intracellular. dihydrofolate:NADP+ oxidoreductase (EC 1.5.1.3), encoded by folA.
- H(+) + dihydrofolate(2-) + ADP + phosphate <=> ATP + L-glutamate + 7,8-dihydropteroate in the intracellular. 7,8-dihydropteroate:L-glutamate ligase (ADP-forming) (EC 6.3.2.12, 6.3.2.17), encoded by folC.
- 2-Amino-4-hydroxy-6-hydroxymethyl-7,8-dihydropteridine diphosphate + 4-aminobenzoate <=> diphosphate(3-) + 7,8-dihydropteroate in the intracellular. 2-amino-4-hydroxy-6-hydroxymethyl-7,8-dihydropteridine-diphosphate:4-aminobenzoate 2-amino-4-hydroxydihydropteridine-6-methenyltransferase (EC 2.5.1.15), encoded by folP or MetaCyc_GD39_221268_MONOMER.
- H2O + 7,8-dihydropteroate <=> 4-aminobenzoate + 2-amino-6-(hydroxymethyl)-7,8-dihydropteridin-4-ol in the intracellular. 2-amino-4-hydroxy-6-hydroxymethyl-7,8-dihydropteridine:4-aminobenzoate 2-amino-4-hydroxydihydropteridine-6-methenyltransferase (EC 2.5.1.15), encoded by folP.
- H(+) + 2-Amino-4-hydroxy-6-hydroxymethyl-7,8-dihydropteridine diphosphate + AMP <=> ATP + 2-amino-6-(hydroxymethyl)-7,8-dihydropteridin-4-ol in the intracellular. ATP:2-amino-4-hydroxy-6-hydroxymethyl-7,8-dihydropteridine 6'-pyrophosphotransferase (EC 2.7.6.3), encoded by folK or MetaCyc_GD39_218104_MONOMER.
- 7,8-dihydroneopterin <=> glycolaldehyde + 2-amino-6-(hydroxymethyl)-7,8-dihydropteridin-4-ol in the intracellular. 2-amino-4-hydroxy-6-(D-erythro-1,2,3-trihydroxypropyl)-7,8-dihydropteridine glycolaldehyde-lyase (EC 4.1.2.25), encoded by folB or MetaCyc_GD39_221147_MONOMER.
- H(+) + pyruvate + 4-aminobenzoate <=> 4-amino-4-deoxychorismate(1-) in the intracellular. 4-amino-4-deoxychorismate pyruvate-lyase (EC 4.1.3.38), encoded by pabC or MetaCyc_GD39_219102_MONOMER.
- chorismate(2-) + L-glutamine zwitterion <=> 4-amino-4-deoxychorismate(1-) + L-glutamate in the intracellular. chorismate:L-glutamine aminotransferase (EC 2.6.1.85), encoded by pabB or pabA or MetaCyc_GD39_219418_MONOMER or MetaCyc_GD39_221436_MONOMER.
- Tetrahydrofolyl-[Glu](n) + ATP + L-glutamate <=> Tetrahydrofolyl-[Glu](n) + ADP + phosphate in the intracellular. Tetrahydrofolyl-[Glu](n):L-glutamate gamma-ligase (ADP-forming) (EC 6.3.2.17), encoded by folC.
- ATP + (6S)-5,6,7,8-tetrahydrofolate + L-glutamate <=> a tetrahydrofolate-glutamate + ADP + phosphate in the intracellular. Tetrahydrofolate:L-glutamate gamma-ligase (ADP-forming) (EC 6.3.2.17), encoded by folC.
- H2O + GTP <=> diphosphate(3-) + cyclic pyranopterin monophosphate hydrate in the intracellular. GTP 8,9-lyase (cyclic pyranopterin monophosphate-forming) (EC 4.1.99.18), encoded by moaA or moaC.
- cyclic pyranopterin monophosphate hydrate + 2 a sulfur acceptor <=> Molybdopterin in the intracellular. R09395, encoded by moaD or moaE.
- H2O + 7,8-dihydroneopterin 3'-triphosphate(4-) <=> H(+) + diphosphate(3-) + 7,8-dihydroneopterin 3'-phosphate(2-) in the intracellular. R04638 (EC 3.6.1.-, 3.6.1.n4), no gene assigned.
- phosphate + 7,8-dihydroneopterin <=> 7,8-dihydroneopterin 3'-phosphate(2-) + H2O in the intracellular. R04621 (EC 3.6.1.-), no gene assigned.
- 2 H(+) + 2 NADPH + folate <=> 2 NADP(+) + (6S)-5,6,7,8-tetrahydrofolate in the intracellular. 5,6,7,8-tetrahydrofolate:NADP+ oxidoreductase (EC 1.5.1.3), encoded by folA.
- 3 H(+) + 7-cyano-7-deazaguanine + 2 NADPH <=> 7-ammoniomethyl-7-deazaguanine + 2 NADP(+) in the intracellular. 7-aminomethyl-7-carbaguanine:NADP+ oxidoreductase (EC 1.7.1.13), encoded by queF or MetaCyc_GD39_220847_MONOMER.
- H(+) + H2O + GTP <=> Formamidopyrimidine nucleoside triphosphate in the intracellular. GTP 8,9-hydrolase (EC 3.5.4.16), encoded by folE.
- H2O + Formamidopyrimidine nucleoside triphosphate <=> 2 H(+) + formate + triaminopyrimidine triphosphate in the intracellular. formamidopyrimidine nucleoside triphosphate amidohydrolase (EC 3.5.4.16), encoded by folE.
- H(+) + triaminopyrimidine triphosphate <=> 2,5-Diamino-6-(5'-triphosphoryl-3',4'-trihydroxy-2'-oxopentyl)- amino-4-oxopyrimidine in the intracellular. 2,5-Diaminopyrimidine nucleoside triphosphate mutase (EC 3.5.4.16), encoded by folE.
- H(+) + H2O + 7,8-dihydroneopterin 3'-triphosphate(4-) <=> 2,5-Diamino-6-(5'-triphosphoryl-3',4'-trihydroxy-2'-oxopentyl)- amino-4-oxopyrimidine in the intracellular. 2-Amino-4-hydroxy-6-(erythro-1,2,3-trihydroxypropyl) dihydropteridine triphosphate hydrolase (EC 3.5.4.16), encoded by folE.
- H(+) + H2O + 7-cyano-7-deazaguanine + ADP + phosphate <=> NH4(+) + ATP + 7-carboxy-7-deazaguanine in the intracellular. 7-carboxy-7-carbaguanine:ammonia ligase (ADP-forming) (EC 6.3.4.20), encoded by ybaX.
- H(+) + 6-carboxy-5,6,7,8-tetrahydropterin <=> NH4(+) + 7-carboxy-7-deazaguanine in the intracellular. 6-carboxy-5,6,7,8-tetrahydropterin ammonia-lyase (EC 4.3.99.3), encoded by ygcF.
- 3 H2O + 7,8-dihydroneopterin 3'-triphosphate(4-) <=> 2 H(+) + 3 phosphate + 7,8-dihydroneopterin in the intracellular. 2-Amino-4-hydroxy-6-(erythro-1,2,3-trihydroxypropyl) dihydropteridine triphosphate phosphohydrolase (alkaline optimum) (EC 3.1.3.1), encoded by phoA.
- H(+) + triphosphate(4-) + 6-pyruvoyl-5,6,7,8-tetrahydropterin <=> H(+) + 7,8-dihydroneopterin 3'-triphosphate(4-) in the intracellular. 2-amino-4-hydroxy-6-(erythro-1,2,3-trihydroxypropyl) dihydropteridine triphosphate lyase (EC 4.2.3.12), encoded by ygcM or MetaCyc_GD39_220820_MONOMER.
- H(+) + H2O + 7,8-dihydroneopterin 3'-triphosphate(4-) <=> 2 H(+) + 6-carboxy-5,6,7,8-tetrahydropterin + triphosphate(4-) + acetaldehyde in the intracellular. 7,8-dihydroneopterin 3'-triphosphate acetaldehyde-lyase (6-carboxy-5,6,7,8-tetrahydropterin and triphosphate-forming) (EC 4.1.2.50), encoded by ygcM.